One subsystem of Escherichia coli K12 SEED model (ModelSEED/ProjectNotebooks), a genome-scale metabolic model of Escherichia coli K-12: 11 reactions and 11 genes.
The model file names no subsystems; reactions are grouped by the subsystem or pathway that their identifiers have in BiGG, VMH, KEGG or MetaCyc, so a group may be only a fragment of its pathway.

- D-mannose-6-phosphate <-> D-Mannose1-phosphate in the cytosol. D-Mannose 6-phosphate 1,6-phosphomutase (EC 5.4.2.8), encoded by peg.2024.
- GDP + D-Mannose1-phosphate -> Phosphate + H+ + GDP-mannose in the cytosol. GDP:D-mannose-1-phosphate guanylyltransferase (EC 2.7.7.22), encoded by peg.2025.
- GDP-mannose -> H2O + GDP-4-dehydro-D-rhamnose in the cytosol. GDPmannose 4,6-hydro-lyase (EC 4.2.1.47), encoded by peg.2029.
- ATP + D-fructose-1-phosphate -> ADP + D-fructose-1,6-bisphosphate in the cytosol. ATP:D-fructose-1-phosphate 6-phosphotransferase (EC 2.7.1.56), encoded by unknown gene.
- L-Fucose <-> L-Fuculose in the cytosol. L-Fucose ketol-isomerase (EC 5.3.1.25), encoded by peg.2758.
- ATP + L-Fuculose -> ADP + L-Fuculose1-phosphate in the cytosol. ATP:L-fuculose 1-phosphotransferase (EC 2.7.1.51), encoded by peg.2759.
- L-Fuculose1-phosphate <-> Glycerone-phosphate + L-Lactaldehyde in the cytosol. L-Fuculose-1-phosphate lactaldehyde-lyase (EC 4.1.2.17), encoded by (peg.2756) or (peg.2694).
- L-Rhamnulose 1-phosphate <-> Glycerone-phosphate + L-Lactaldehyde in the cytosol. L-Rhamnulose-1-phosphate lactaldehyde-lyase (EC 4.1.2.19), encoded by peg.3823.
- L-Rhamnose <-> L-Rhamnulose in the cytosol. L-Rhamnose ketol-isomerase (EC 5.3.1.14), encoded by peg.3824.
- ATP + L-Rhamnulose -> ADP + L-Rhamnulose 1-phosphate in the cytosol. ATP:L-rhamnulose 1-phosphotransferase (EC 2.7.1.5), encoded by peg.3825.
- NAD + Sorbitol 6-phosphate <-> NADH + H+ + D-fructose-6-phosphate in the cytosol. D-sorbitol-6-phosphate:NAD 2-oxidoreductase (EC 1.1.1.140), encoded by peg.2660.

Subsystem: Fructose and mannose metabolism